One subsystem of 2775506928_genes (wtscott31/megasphaera-mjr8396c-gem), a genome-scale metabolic model of Megasphaera sp. MJR8396C: 6 reactions and 3 genes.

reaction | equation | compartment | EC | gene rule | PMID
S-Adenosyl-L-methionine:uroporphyrin-III C-methyltransferase | 2 S-Adenosyl-L-methionine + UroporphyrinogenIII <-> H+ + 2 S-Adenosyl-homocysteine + Precorrin 2 | cytosol | 2.1.1.107 | 2776382226 | -
precorrin-3B C17-methyltransferase | S-Adenosyl-L-methionine + Cobalt-precorrin 3 <-> S-Adenosyl-homocysteine + Cobalt-precorrin 4 | cytosol | 2.1.1.272 | - | -
S-adenosyl-L-methionine:uroporphyrinogen-III C-methyltransferase | S-Adenosyl-L-methionine + UroporphyrinogenIII <-> H+ + S-Adenosyl-homocysteine + Precorrin 1 | cytosol | 2.1.1.107 | 2776382226 | -
S-adenosyl-L-methionine:precorrin-1 C-methyltransferase | S-Adenosyl-L-methionine + Precorrin 1 <-> S-Adenosyl-homocysteine + Precorrin 2 | cytosol | 2.1.1.107 | 2776382226 | -
S-adenosyl-L-methionine:cobalt-precorrin-5B (C1)-methyltransferase | S-Adenosyl-L-methionine + Cobalt-precorrin 5B <-> S-Adenosyl-homocysteine + Cobalt-precorrin 6 | cytosol | 2.1.1.195 | 2776383451 | -
cobyrinate:L-glutamine amido-ligase (ADP-forming) | 2 H2O + 2 ATP + 2 L-Glutamine + Cobyrinate -> 2 Phosphate + 2 H+ + 2 ADP + 2 L-Glutamate + Cob(II)yrinate diamide | cytosol | 6.3.5.11 | 2776382860 | -

Genes: 2776382226, 2776382860, 2776383451

Subsystem: cob(II)yrinate a,c-diamide biosynthesis I (early cobalt insertion)